One subsystem of SRR9206510.asm1 (Gibbons-Lab/2021_microbiome_course_data), a genome-scale metabolic model of an organism or community that the file does not name: 3 reactions and 3 genes.
The model file names no subsystems; reactions are grouped by the subsystem or pathway that their identifiers have in BiGG, VMH, KEGG or MetaCyc, so a group may be only a fragment of its pathway.

- D-Glucose 6-phosphate → 1D-myo-Inositol 1-phosphate in the cytosol. Myo Inositol 1 phosphate synthase (EC 5.5.1.4), encoded by k141_125_19 or k141_72_289.
- D-Glucose 6-phosphate ⇌ 1D-myo-Inositol 3-phosphate in the cytosol. 1D-myo-inositol-3-phosphate lyase (isomerizing) (EC 5.5.1.4), encoded by k141_125_19.
- H2O + 1D-myo-Inositol 3-phosphate → Myo-Inositol + Phosphate in the cytosol. 1D-myo-Inositol 3-phosphate phosphohydrolase (EC 3.1.3.25), encoded by k141_163_38.

Subsystem: Inositol phosphate metabolism